Path2Models BMID000000141561: Methane metabolism
Organism: Lactobacillus reuteri (strain ATCC 55730 / SD2112)
15 reactions and 36 genes.
The model assigns no subsystems; reactions are grouped by the KEGG pathway of their KEGG reaction, so a group may be only a fragment of its pathway. Arrows are two-way because the pipeline did not curate directions.

reaction | equation | compartment | EC | gene rule | PMID
D-fructose-1,6-bisphosphate D-glyceraldehyde-3-phosphate-lyase (glycerone-phosphate-forming) | D-fructofuranose 1,6-bisphosphate(4-) <=> D-glyceraldehyde 3-phosphate + glycerone phosphate | intracellular | 4.1.2.13 | HMPREF0538_21419 or MetaCyc_GH1M_1475_MONOMER | -
ATP:glycerone phosphotransferase | H(+) + ADP + glycerone phosphate <=> ATP + glycerone | intracellular | 2.7.1.29 | - | -
2-Phospho-D-glycerate 2,3-phosphomutase | 3-phospho-D-glycerate <=> 2-phospho-D-glycerate | intracellular | 5.4.2.1, 5.4.2.4 | HMPREF0538_20052 or HMPREF0538_20791 or HMPREF0538_20916 or HMPREF0538_21043 or HMPREF0538_21299 or HMPREF0538_21420 or HMPREF0538_21496 or HMPREF0538_21849 or MetaCyc_GH1M_62_MONOMER or MetaCyc_GH1M_834_MONOMER or MetaCyc_GH1M_1086_MONOMER or MetaCyc_GH1M_1347_MONOMER or MetaCyc_GH1M_1476_MONOMER or MetaCyc_GH1M_1564_MONOMER or MetaCyc_GH1M_1956_MONOMER | -
2-phospho-D-glycerate hydro-lyase (phosphoenolpyruvate-forming) | H2O + phosphoenolpyruvate <=> 2-phospho-D-glycerate | intracellular | 4.2.1.11 | HMPREF0538_21609 or MetaCyc_GH1M_1679_MONOMER | -
acetyl-CoA:phosphate acetyltransferase | CoA + acetyl phosphate(2-) <=> acetyl-CoA(4-) + phosphate | intracellular | 2.3.1.8 | HMPREF0538_21618 or MetaCyc_GH1M_1688_MONOMER | -
pyruvate:ferredoxin 2-oxidoreductase (CoA-acetylating) | H(+) + CO(2) + reduced ferredoxin + acetyl-CoA(4-) <=> CoA + oxidized ferredoxin + pyruvate | intracellular | 1.2.7.-, 1.2.7.1 | HMPREF0538_21874 or HMPREF0538_21875 or HMPREF0538_21876 or HMPREF0538_21877 | -
ATP:pyruvate,water phosphotransferase | H2O + pyruvate + ATP <=> 2 H(+) + AMP + phosphoenolpyruvate + phosphate | intracellular | 2.7.9.2 | HMPREF0538_21416 or HMPREF0538_22005 or MetaCyc_GH1M_1472_MONOMER | -
ATP:acetate phosphotransferase | acetyl phosphate(2-) + ADP <=> acetate + ATP | intracellular | 2.7.2.1, 2.7.2.15 | HMPREF0538_20919 or HMPREF0538_21790 or MetaCyc_GH1M_962_MONOMER or MetaCyc_GH1M_1866_MONOMER | -
D-Fructose-1,6-bisphosphate 1-phosphohydrolase | H2O + D-fructofuranose 1,6-bisphosphate(4-) <=> beta-D-fructofuranose 6-phosphate(2-) + phosphate | intracellular | 3.1.3.11 | MetaCyc_GH1M_1458_MONOMER | -
ATP:D-fructose-6-phosphate 1-phosphotransferase | H(+) + D-fructofuranose 1,6-bisphosphate(4-) + ADP <=> ATP + beta-D-fructofuranose 6-phosphate(2-) | intracellular | 2.7.1.11 | - | -
5,10-Methylenetetrahydrofolate:glycine hydroxymethyltransferase | (6R)-5,10-methylenetetrahydrofolate + H2O + glycine <=> L-serine + (6S)-5,6,7,8-tetrahydrofolate | intracellular | 2.1.2.1 | HMPREF0538_21675 or MetaCyc_GH1M_1749_MONOMER | -
5,10-methylenetetrahydromethanopterin:glycine hydroxymethyltransferase | H2O + glycine + 5,10-methylenetetrahydromethanopterin(3-) <=> L-serine + 5,6,7,8-tetrahydromethanopterin(3-) | intracellular | 2.1.2.-, 2.1.2.1 | HMPREF0538_21675 | -
L-Serine:glyoxylate aminotransferase | L-serine + glyoxylate <=> glycine + 3-hydroxypyruvate | intracellular | 2.6.1.45 | HMPREF0538_21675 | -
(S)-malate:NAD+ oxidoreductase | H(+) + NADH(2-) + oxaloacetate <=> NAD(+) + (S)-malate | intracellular | 1.1.1.299, 1.1.1.37, 1.1.1.38 | MetaCyc_GH1M_2075_MONOMER | -
Formate:NAD+ oxidoreductase | formate + NAD(+) <=> NADH(2-) + CO(2) | intracellular | 1.2.1.2 | - | -

Genes: HMPREF0538_21419, MetaCyc_GH1M_1475_MONOMER, HMPREF0538_21609, MetaCyc_GH1M_1679_MONOMER, HMPREF0538_20052, HMPREF0538_20791, HMPREF0538_20916, HMPREF0538_21043, HMPREF0538_21299, HMPREF0538_21420, HMPREF0538_21496, HMPREF0538_21849, MetaCyc_GH1M_62_MONOMER, MetaCyc_GH1M_834_MONOMER, MetaCyc_GH1M_1086_MONOMER, MetaCyc_GH1M_1347_MONOMER, MetaCyc_GH1M_1476_MONOMER, MetaCyc_GH1M_1564_MONOMER, MetaCyc_GH1M_1956_MONOMER, HMPREF0538_21675, MetaCyc_GH1M_1749_MONOMER, HMPREF0538_21618, MetaCyc_GH1M_1688_MONOMER, HMPREF0538_20919, HMPREF0538_21790, MetaCyc_GH1M_962_MONOMER, MetaCyc_GH1M_1866_MONOMER, HMPREF0538_21416, HMPREF0538_22005, MetaCyc_GH1M_1472_MONOMER, HMPREF0538_21874, HMPREF0538_21875, HMPREF0538_21876, HMPREF0538_21877, MetaCyc_GH1M_2075_MONOMER, MetaCyc_GH1M_1458_MONOMER